Acinetobacter_sp._ADP1_SEED_model (yw595/SEED): Purine conversions
Organism: Acinetobacter baylyi ADP1
24 reactions and 13 genes.

1. ATP:AMP phosphotransferase, EC 2.7.4.3
   ATP + AMP <-> 2 ADP  (cytosol)
   Genes: peg.1303

2. 2'-Deoxyguanosine 5'-monophosphate phosphohydrolase, EC 3.1.3.5
   H2O + dGMP -> Phosphate + H+ + Deoxyguanosine  (cytosol)
   Genes: peg.1081

3. dGTP triphosphohydrolase, EC 3.1.5.1
   H2O + dGTP <-> H+ + Deoxyguanosine + Triphosphate  (cytosol)
   Genes: peg.2387

4. ATP:AMP phosphotransferase, EC 2.7.4.3
   ATP + dAMP <-> ADP + dADP  (cytosol)
   Genes: peg.1303

5. 2'-Deoxyadenosine 5'-monophosphate phosphohydrolase, EC 3.1.3.5
   H2O + dAMP -> Phosphate + H+ + Deoxyadenosine  (cytosol)
   Genes: peg.1081

6. Deoxyadenosine aminohydrolase, EC 3.5.4.4
   H2O + H+ + Deoxyadenosine -> NH3 + Deoxyinosine  (cytosol)
   Genes: peg.314

7. Adenosine 5'-monophosphate phosphohydrolase, EC 3.1.3.5
   H2O + AMP -> Phosphate + H+ + Adenosine  (cytosol)
   Genes: peg.1081

8. Adenosine ribohydrolase, EC 3.2.2.1
   H2O + Adenosine <-> D-Ribose + Adenine  (cytosol)
   Genes: peg.2271

9. Inosine ribohydrolase, EC 3.2.2.1
   H2O + Inosine <-> D-Ribose + HYXN  (cytosol)
   Genes: peg.2271

10. Guanosine ribohydrolase, EC 3.2.2.1
   H2O + Guanosine <-> D-Ribose + Guanine  (cytosol)
   Genes: peg.2271

11. Xanthosine ribohydrolase, EC 3.2.2.1
   H2O + Xanthosine <-> D-Ribose + XAN  (cytosol)
   Genes: peg.2271

12. XMP:pyrophosphate phosphoribosyltransferase, EC 2.4.2.8
   PRPP + XAN -> PPi + XMP  (cytosol)
   Genes: (peg.2868) or (peg.3312)

13. Xanthosine-5'-phosphate:L-glutamine amido-ligase (AMP-forming), EC 6.3.5.2
   H2O + ATP + L-Glutamine + XMP -> PPi + AMP + L-Glutamate + H+ + GMP  (cytosol)
   Genes: peg.181

14. Guanosine 5'-monophosphate phosphohydrolase, EC 3.1.3.5
   H2O + GMP -> Phosphate + H+ + Guanosine  (cytosol)
   Genes: peg.1081

15. IMP:NAD+ oxidoreductase, EC 1.1.1.205
   H2O + NAD + IMP <-> NADH + H+ + XMP  (cytosol)
   Genes: peg.3164

16. Xanthosine 5'-phosphate phosphohydrolase, EC 3.1.3.5
   H2O + XMP -> Phosphate + H+ + Xanthosine  (cytosol)
   Genes: peg.1081

17. GMP:pyrophosphate phosphoribosyltransferase, EC 2.4.2.7
   PRPP + Guanine -> PPi + GMP  (cytosol)
   Genes: peg.3312

18. Guanine aminohydrolase, EC 3.5.4.3
   H2O + H+ + Guanine -> NH3 + XAN  (cytosol)
   Genes: peg.3311

19. IMP:pyrophosphate phosphoribosyltransferase, EC 2.4.2.8
   PRPP + HYXN -> PPi + IMP  (cytosol)
   Genes: peg.3312

20. IMP:L-aspartate ligase (GDP-forming), EC 6.3.4.4
   GTP + L-Aspartate + IMP -> Phosphate + GDP + 2 H+ + Adenylosuccinate  (cytosol)
   Genes: peg.327

21. N6-(1,2-Dicarboxyethyl)AMP AMP-lyase, EC 4.3.2.2
   Adenylosuccinate <-> AMP + Fumarate  (cytosol)
   Genes: peg.238

22. Inosine 5'-monophosphate phosphohydrolase, EC 3.1.3.5
   H2O + IMP -> Phosphate + H+ + Inosine  (cytosol)
   Genes: peg.1081

23. Adenosine aminohydrolase, EC 3.5.4.4
   H2O + H+ + Adenosine -> NH3 + Inosine  (cytosol)
   Genes: peg.314

24. ATP:nucleoside-diphosphate phosphatransferase, EC 2.7.4.6
   ATP + GDP <-> ADP + GTP  (cytosol)
   Genes: peg.42